One subsystem of 1768.0 (lanl/friendlyNets), a genome-scale metabolic model of Mycobacterium kansasii: 6 reactions and 15 genes.
The model file names no subsystems; reactions are grouped by the subsystem or pathway that their identifiers have in BiGG, VMH, KEGG or MetaCyc, so a group may be only a fragment of its pathway.

1. Propionyladenylate:CoA propionyltransferase, EC 6.2.1.1, 6.2.1.17
   Propionyladenylate + CoA → AMP + H+ + Propionyl-CoA  (cytosol)
   Genes: WP_023365411.1 or WP_023368594.1

2. propanoyl-CoA:oxaloacetate C-propanoyltransferase (thioester-hydrolysing, 1-carboxyethyl-forming), EC 2.3.3.5, 4.1.3.31
   H2O + Oxaloacetate + Propionyl-CoA → 2-Methylcitrate + CoA + H+  (cytosol)
   Genes: WP_023371857.1

3. 2-Hydroxybutane-1,2,3-tricarboxylate hydro-lyase, EC 4.2.1.79
   2-Methylcitrate ⇌ cis-2-Methylaconitate + H2O  (cytosol)
   Genes: WP_023371855.1

4. (2S,3R)-3-Hydroxybutane-1,2,3-tricarboxylate hydro-lyase, EC 4.2.1.99
   Methylisocitrate ⇌ H2O + cis-2-Methylaconitate  (cytosol)
   Genes: WP_133163572.1

5. propanoyl-CoA:phosphate propanoyltransferase, EC 2.3.1.-, 2.3.1.222, 2.3.1.8
   Phosphate + Propionyl-CoA ⇌ Propionyl phosphate + CoA  (cytosol)
   Genes: WP_023370201.1

6. Propane-1,3-diol:NAD+ 1-oxidoreductase, EC 1.1.1.1, 1.1.1.202
   Propanal + NADH + H+ ⇌ Optal + NAD  (cytosol)
   Genes: WP_036445520.1 or WP_023372108.1 or WP_036395940.1 or WP_023364131.1 or WP_036395447.1 or WP_023364221.1 or WP_023369267.1 or WP_023372055.1 or WP_036443893.1

Genes: WP_023371857.1, WP_023370201.1, WP_023365411.1, WP_023368594.1, WP_023371855.1, WP_133163572.1, WP_036445520.1, WP_023372108.1, WP_036395940.1, WP_023364131.1, WP_036395447.1, WP_023364221.1, WP_023369267.1, WP_023372055.1, WP_036443893.1

Subsystem: Propanoate metabolism